Pathway: Carbon fixation pathways in prokaryotes - Azospirillum sp. TSH58
KEGG pathway azt00720
Organism: Azospirillum sp. TSH58 (Prokaryotes > Bacteria > Alphaproteobacteria > Azospirillum)
Derived from the reference map by orthology, which does not show that the pathway is active here.
Only part of this genome's gene assignments is listed here.
Class: Metabolism > Energy metabolism

[Phosphate acetyltransferase-acetate kinase pathway, acetyl-CoA => acetate (module M00579, complete in this genome)]
(1) Acetyl-CoA <=> Acetyl phosphate. Acetyl-CoA + Orthophosphate <=> CoA + Acetyl phosphate (R00230, EC 2.3.1.8). Catalysed by phosphate acetyltransferase: TSH58p_08400, TSH58p_14140, TSH58p_18990, TSH58p_19675.
(2) Acetyl phosphate <=> Acetate. ATP + Acetate <=> ADP + Acetyl phosphate (R00315, EC 2.7.2.1). Catalysed by acetate kinase: TSH58p_08395, TSH58p_14145, TSH58p_18985.

[Reductive citrate cycle (Arnon-Buchanan cycle) (module M00173, partly present)]
(1) Acetyl-CoA => Pyruvate. 2 Reduced ferredoxin + Acetyl-CoA + CO2 + 2 H+ <=> 2 Oxidized ferredoxin + Pyruvate + CoA (R01196, EC 1.2.7.11). Catalysed by 2-oxoglutarate/2-oxoacid ferredoxin oxidoreductase subunit alpha: TSH58p_10510; 2-oxoglutarate/2-oxoacid ferredoxin oxidoreductase subunit beta: TSH58p_10505.
(2) Pyruvate => Phosphoenolpyruvate. ATP + Pyruvate + H2O <=> AMP + Phosphoenolpyruvate + Orthophosphate (R00199, EC 2.7.9.2). Catalysed by pyruvate, water dikinase: TSH58p_31310. Alternatively: ATP + Pyruvate + Orthophosphate <=> AMP + Phosphoenolpyruvate + Diphosphate (R00206, EC 2.7.9.1). Catalysed by pyruvate, orthophosphate dikinase: TSH58p_05080, TSH58p_21270.
(3) Phosphoenolpyruvate => Oxaloacetate. Orthophosphate + Oxaloacetate <=> H2O + Phosphoenolpyruvate + CO2 (R00345, EC 4.1.1.31). Catalysed by phosphoenolpyruvate carboxylase: TSH58p_18665.
(4) Oxaloacetate => (S)-Malate. (S)-Malate + NAD+ <=> Oxaloacetate + NADH + H+ (R00342, EC 1.1.1.37). Catalysed by malate dehydrogenase: mdh (TSH58p_09425).
(5) (S)-Malate <=> Fumarate. (S)-Malate <=> Fumarate + H2O (R01082, EC 4.2.1.2). Catalysed by fumarate hydratase, class I: TSH58p_04755; fumarate hydratase, class II: fumC (TSH58p_06950).
(6) Fumarate <=> Succinate. Quinone + Succinate <=> Hydroquinone + Fumarate (R02164, EC 1.3.5.1). Catalysed by succinate dehydrogenase flavoprotein subunit: TSH58p_09325; succinate dehydrogenase iron-sulfur subunit: TSH58p_09320; succinate dehydrogenase cytochrome b subunit: sdhC (TSH58p_09335); succinate dehydrogenase membrane anchor subunit: sdhD (TSH58p_09330).
(7) Succinate => Succinyl-CoA. ATP + Succinate + CoA <=> ADP + Orthophosphate + Succinyl-CoA (R00405, EC 6.2.1.5). Catalysed by succinyl-CoA synthetase alpha subunit: TSH58p_05150, TSH58p_09435, TSH58p_19705; succinyl-CoA synthetase beta subunit: TSH58p_05155, TSH58p_09430, TSH58p_19700.
(8) Succinyl-CoA => 2-Oxoglutarate. 2 Reduced ferredoxin + Succinyl-CoA + CO2 + 2 H+ <=> 2 Oxidized ferredoxin + 2-Oxoglutarate + CoA (R01197, EC 1.2.7.11, 1.2.7.3). Catalysed by 2-oxoglutarate/2-oxoacid ferredoxin oxidoreductase subunit alpha: TSH58p_10510; 2-oxoglutarate/2-oxoacid ferredoxin oxidoreductase subunit beta: TSH58p_10505.
(9) 2-Oxoglutarate => Isocitrate. Isocitrate + NADP+ <=> 2-Oxoglutarate + CO2 + NADPH + H+ (R00267, EC 1.1.1.42). Catalysed by isocitrate dehydrogenase: icd (TSH58p_15595), TSH58p_15625.
(10) Isocitrate => cis-Aconitate. Isocitrate <=> cis-Aconitate + H2O (R01900, EC 4.2.1.3). Catalysed by aconitate hydratase: acnA (TSH58p_12640); aconitate hydratase 2 / 2-methylisocitrate dehydratase: acnB (TSH58p_27265).
(11) cis-Aconitate => Citrate. Citrate <=> cis-Aconitate + H2O (R01325, EC 4.2.1.3). Catalysed by aconitate hydratase: acnA; aconitate hydratase 2 / 2-methylisocitrate dehydratase: acnB.
(12) Citrate => (3S)-Citryl-CoA. Reaction R01322.
(13) (3S)-Citryl-CoA => Oxaloacetate + Acetyl-CoA. Reaction R00354.

[3-Hydroxypropionate bi-cycle (module M00376, partly present)]
(1) Acetyl-CoA => Malonyl-CoA. ATP + Acetyl-CoA + HCO3- <=> ADP + Orthophosphate + Malonyl-CoA (R00742, EC 6.4.1.2). Catalysed by acetyl-CoA carboxylase, biotin carboxylase subunit: accC (TSH58p_14645); acetyl-CoA carboxylase carboxyl transferase subunit alpha: TSH58p_12895; acetyl-CoA carboxylase carboxyl transferase subunit beta: TSH58p_12300; acetyl-CoA carboxylase biotin carboxyl carrier protein: accB (TSH58p_14640).
(2) Malonyl-CoA => 3-Oxopropanoate. Reaction R00740.
(3) 3-Oxopropanoate => 3-Hydroxypropanoate. Reaction R09289.
(4) 3-Hydroxypropanoate => 3-Hydroxypropionyl-CoA. 3-Hydroxypropionyl-CoA + Diphosphate + AMP <=> 3-Hydroxypropanoate + CoA + ATP (R09286, EC 6.2.1.36). Catalysed by acrylyl-CoA reductase (NADPH) / 3-hydroxypropionyl-CoA dehydratase / 3-hydroxypropionyl-CoA synthetase: TSH58p_14860.
(5) 3-Hydroxypropionyl-CoA => Propenoyl-CoA. 3-Hydroxypropionyl-CoA <=> Propenoyl-CoA + H2O (R03045, EC 4.2.1.116). Catalysed by acrylyl-CoA reductase (NADPH) / 3-hydroxypropionyl-CoA dehydratase / 3-hydroxypropionyl-CoA synthetase: TSH58p_14860.
(6) Propenoyl-CoA => Propanoyl-CoA. Propanoyl-CoA + NADP+ <=> Propenoyl-CoA + NADPH + H+ (R00919, EC 1.3.1.84). Catalysed by acrylyl-CoA reductase (NADPH) / 3-hydroxypropionyl-CoA dehydratase / 3-hydroxypropionyl-CoA synthetase: TSH58p_14860.
(7) Propanoyl-CoA => (S)-Methylmalonyl-CoA. Reaction R01859.
(8) (S)-Methylmalonyl-CoA => (R)-Methylmalonyl-CoA. (R)-Methylmalonyl-CoA <=> (S)-Methylmalonyl-CoA (R02765, EC 5.1.99.1). Catalysed by methylmalonyl-CoA/ethylmalonyl-CoA epimerase: mce (TSH58p_05830).
(9) (R)-Methylmalonyl-CoA <=> Succinyl-CoA (R00833, EC 5.4.99.2). Catalysed by methylmalonyl-CoA mutase: TSH58p_23550.
(10) Succinyl-CoA => Succinate. Reaction R00406.
(11) Succinate <=> Fumarate. Reaction R02164 (TSH58p_09325, TSH58p_09320, sdhC, sdhD), as in step 6 of module M00173.
(12) Fumarate <=> (S)-Malate. Reaction R01082 (TSH58p_04755, fumC), as in step 5 of module M00173.
(13) (S)-Malate => L-Malyl-CoA. Reaction R00406.
(14) L-Malyl-CoA => Acetyl-CoA + Glyoxylate. Reaction R00473.
(15) From the product of step 6: Propanoyl-CoA => L-erythro-3-Methylmalyl-CoA. Reaction R00934.
(16) L-erythro-3-Methylmalyl-CoA => 2-Methylfumaryl-CoA. Reaction R05076.
(17) 2-Methylfumaryl-CoA <=> 3-Methylfumaryl-CoA (R09283, EC 5.4.1.3). Catalysed by 2-methylfumaryl-CoA isomerase: TSH58p_19335.
(18) 3-Methylfumaryl-CoA => (3S)-Citramalyl-CoA. 3-Methylfumaryl-CoA + H2O <=> (3S)-Citramalyl-CoA (R09282, EC 4.2.1.153). Catalysed by 3-methylfumaryl-CoA hydratase: TSH58p_23070, TSH58p_25135.
(19) (3S)-Citramalyl-CoA => Acetyl-CoA + Pyruvate. Reaction R00237.

[Further reactions]
- Acetoacetyl-CoA => Acetyl-CoA. 2 Acetyl-CoA <=> CoA + Acetoacetyl-CoA (R00238, EC 2.3.1.9). Catalysed by acetyl-CoA C-acetyltransferase: TSH58p_00455, TSH58p_01025, TSH58p_20405, TSH58p_30215.
- 10-Formyltetrahydrofolate => 5,10-Methenyltetrahydrofolate. 5,10-Methenyltetrahydrofolate + H2O <=> 10-Formyltetrahydrofolate + H+ (R01655, EC 3.5.4.9). Catalysed by methylenetetrahydrofolate dehydrogenase (NADP+) / methenyltetrahydrofolate cyclohydrolase: TSH58p_12160.
- 5,10-Methenyltetrahydrofolate => 5,10-Methylenetetrahydrofolate. 5,10-Methylenetetrahydrofolate + NADP+ <=> 5,10-Methenyltetrahydrofolate + NADPH (R01220, EC 1.5.1.5). Catalysed by methylenetetrahydrofolate dehydrogenase (NADP+) / methenyltetrahydrofolate cyclohydrolase: TSH58p_12160.
- 5,10-Methylenetetrahydrofolate => 5-Methyltetrahydrofolate. 5-Methyltetrahydrofolate + NAD+ <=> 5,10-Methylenetetrahydrofolate + NADH + H+ (R07168, EC 1.5.1.54). Catalysed by methylenetetrahydrofolate reductase (NADH): metF (TSH58p_16770).
- Acetate => Acetyl-CoA. ATP + Acetate + CoA <=> AMP + Diphosphate + Acetyl-CoA (R00235, EC 6.2.1.1). Catalysed by acetyl-CoA synthetase: TSH58p_00405, acs (TSH58p_09930), TSH58p_24490.

[Modules complete in this genome]
- Phosphate acetyltransferase-acetate kinase pathway, acetyl-CoA => acetate (M00579)
